S85_minglc_871_04-11-2021 (andreas-wagner-uzh/community-assembly-2022): Pentose phosphate pathway
Organism: an organism or community that the file does not name
6 reactions.
The model file names no subsystems; reactions are grouped by the subsystem or pathway that their identifiers have in BiGG, VMH, KEGG or MetaCyc, so a group may be only a fragment of its pathway.

reaction | equation | compartment | EC | gene rule | PMID
R01521: beta-D-Glucose:NADP+ 1-oxoreductase | NADP + beta-D-Glucose <=> NADPH + H+ + Gluconolactone | cytosol | - | - | -
R07147: D-glucose:NADP+ 1-oxidoreductase | NADP + D-Glucose <=> NADPH + H+ + Gluconolactone | cytosol | - | - | -
R05605: 2-dehydro-3-deoxy-D-gluconate-6-phosphate | 2ddg6p <=> Pyruvate + Glyceraldehyde3-phosphate | cytosol | - | - | -
R01827: Sedoheptulose-7-phosphate:D-glyceraldehyde-3-phosphate | Glyceraldehyde3-phosphate + s7p <=> D-Erythrose4-phosphate + 6-O-phosphonato-beta-D-fructofuranose | cytosol | - | - | -
R01830: D-Fructose 6-phosphate:D-glyceraldehyde-3-phosphate glycolaldehyde transferase | Glyceraldehyde3-phosphate + 6-O-phosphonato-beta-D-fructofuranose <=> D-Xylulose5-phosphate + D-Erythrose4-phosphate | cytosol | - | - | -
R01522: beta-D-Glucose:oxygen 1-oxidoreductase | O2 + beta-D-Glucose => H2O2 + Gluconolactone | cytosol | - | - | -